Generic genome-scale metabolic model of Homo sapiens (saracardoso/Metabolic_Models): Fatty acid oxidation (part 2 of 3)
Organism: Homo sapiens
455 reactions and 65 genes.

165. Transport of (S)-3-Hydroxyoctadecanoyl Coenzyme A from Mitochondria into the Cytosol
   (S)-3-Hydroxyoctadecanoyl Coenzyme A [mitochondria] ⇌ (S)-3-Hydroxyoctadecanoyl Coenzyme A [cytosol]
   Genes: DBI
   Evidence: PMID 20511713, 11859412, 16908521, 8001684

166. Beta Oxidation of Fatty Acid, EC 4.2.1.74
   CoA + dihomo-gamma-linolenoyl-CoA + FAD + H2O + NAD+ → acetyl-CoA + FADH2 + gamma-linolenoyl-CoA + H+ + NADH  (mitochondria)
   Genes: ACADM or ACADS

167. Beta Oxidation of Fatty Acid, EC 4.2.1.74
   5 CoA + gamma-linolenoyl-CoA + 5 H2O + 5 NAD+ + 2 O2 → 5 acetyl-CoA + 5 H+ + 2 H2O2 + 5 NADH + octanoyl-CoA  (mitochondria)
   Genes: ACADM or ACADS

168. Fatty Acid Beta Oxidation (C18:3->C16:3), Mitochondrial
   CoA + FAD + gamma-linolenoyl-CoA + H2O + NAD+ → acetyl-CoA + FADH2 + H+ + NADH + 4,7,10-Hexadecatrienoyl Coenzyme A  (mitochondria)
   Genes: ACADVL and HADHA and HADHB
   Evidence: PMID 20195903, 20490924

169. Fatty Acid Beta Oxidation (C16:3->C16:4), Mitochondrial
   FAD + 4,7,10-Hexadecatrienoyl Coenzyme A → FADH2 + 2,4,7,10-Hexadecatetraenoyl Coenzyme A  (mitochondria)
   Genes: ACADVL

170. Fatty Acid Beta Oxidation (C16:4->C16:3), Mitochondrial
   H+ + NADPH + 2,4,7,10-Hexadecatetraenoyl Coenzyme A → NADP+ + 3,7,10-Hexadecatrienoyl Coenzyme A  (mitochondria)
   Genes: DECR1
   Evidence: PMID 7818482

171. Isomerization (C16:3), Mitochondrial
   3,7,10-Hexadecatrienoyl Coenzyme A → 2,7,10-Hexadecatrienoyl Coenzyme A  (mitochondria)
   Genes: ECI1

172. Fatty Acid Beta Oxidation (C16:3->C14:2), Mitochondrial
   CoA + H2O + NAD+ + 2,7,10-Hexadecatrienoyl Coenzyme A → acetyl-CoA + H+ + NADH + 5,8-Tetradecadienoyl Coenzyme A  (mitochondria)
   Genes: HADHA and HADHB
   Evidence: PMID 20195903, 20490924

173. Fatty Acid Beta Oxidation (C14:2->C12:2), Mitochondrial
   CoA + FAD + H2O + NAD+ + 5,8-Tetradecadienoyl Coenzyme A → acetyl-CoA + FADH2 + H+ + NADH + 3,6-Dodecadienoyl Coenzyme A  (mitochondria)
   Genes: ACADVL and HADHA and HADHB
   Evidence: PMID 20195903, 20490924

174. Isomerization (C12:2), Mitochondrial
   3,6-Dodecadienoyl Coenzyme A → 2,6-Dodecadienoyl Coenzyme A  (mitochondria)
   Genes: ECI1

175. Fatty Acid Beta Oxidation (C12:2->C10:1), Mitochondrial
   CoA + H2O + NAD+ + 2,6-Dodecadienoyl Coenzyme A → 4-cis-decenoyl-CoA + acetyl-CoA + H+ + NADH  (mitochondria)
   Genes: ECHS1 and HADH and ACAA2
   Evidence: PMID 20195903, 20490924

176. Acyl Coenzyme A Oxidase, EC 1.3.3.6
   4-cis-decenoyl-CoA + O2 → 2-trans-4-cis-decadienoyl-CoA + H2O2  (mitochondria)
   Genes: ACOX1
   Evidence: PMID 11356164, 7775433

177. Reduction (C10:2->C10:1), Mitochondrial
   2-trans-4-cis-decadienoyl-CoA + H+ + NADPH → NADP+ + trans-3-decenoyl-CoA  (mitochondria)
   Genes: DECR1
   Evidence: PMID 7818482

178. Beta Oxidation Fatty Acid, EC 4.2.1.74
   (8Z,11Z,14Z,17Z)-eicosatetraenoyl-CoA + CoA + FAD + H2O + NAD+ → (6Z,9Z,12Z,15Z)-octadecatetraenoyl-CoA + acetyl-CoA + FADH2 + H+ + NADH  (mitochondria)
   Genes: ACADM or ACADS

179. Beta Oxidation of Fatty Acid, EC 4.2.1.74
   (6Z,9Z,12Z,15Z)-octadecatetraenoyl-CoA + 5 CoA + FAD + 5 H2O + 5 NAD+ → 5 acetyl-CoA + FADH2 + 5 H+ + 5 NADH + octanoyl-CoA  (mitochondria)
   Genes: ACADM or ACADS

180. Fatty Acid Beta Oxidation (C18:4->C16:4), Mitochondrial
   (6Z,9Z,12Z,15Z)-octadecatetraenoyl-CoA + CoA + FAD + H2O + NAD+ → acetyl-CoA + FADH2 + H+ + NADH + 4,7,10,13-Hexadecatetraenoyl Coenzyme A  (mitochondria)
   Genes: ACADVL and HADHA and HADHB
   Evidence: PMID 20195903, 20490924

181. Fatty Acid Beta Oxidation (C16:4->C16:5), Mitochondrial
   FAD + 4,7,10,13-Hexadecatetraenoyl Coenzyme A → FADH2 + 2,4,7,10,13-Hexadecapentaenoyl Coenzyme A  (mitochondria)
   Genes: ACADVL

182. Fatty Acid Beta Oxidation (C16:5->C16:4), Mitochondrial
   H+ + NADPH + 2,4,7,10,13-Hexadecapentaenoyl Coenzyme A → NADP+ + 3,7,10,13-Hexadecatetraenoyl Coenzyme A  (mitochondria)
   Genes: DECR1
   Evidence: PMID 7818482

183. Isomerization (C16:4), Mitochondrial
   3,7,10,13-Hexadecatetraenoyl Coenzyme A → 2,7,10,13-Hexadecatetraenoyl Coenzyme A  (mitochondria)
   Genes: ECI1

184. Fatty Acid Beta Oxidation (C16:4->C14:3), Mitochondrial
   CoA + H2O + NAD+ + 2,7,10,13-Hexadecatetraenoyl Coenzyme A → acetyl-CoA + H+ + NADH + 5,8,11-Tetradecatrienoyl Coenzyme A  (mitochondria)
   Genes: HADHA and HADHB
   Evidence: PMID 20195903, 20490924

185. Beta Oxidation of Long Chain Fatty Acid, EC 4.2.1.74
   (7Z,10Z,13Z,16Z)-docosatetraenoyl-CoA + CoA + FAD + H2O + NAD+ → acetyl-CoA + arachidonyl-CoA + FADH2 + H+ + NADH  (mitochondria)
   Genes: ACADM or ACADS

186. Beta Oxidation of Long Chain Fatty Acid, EC 1.3.99.3
   arachidonyl-CoA + 9 CoA + 5 FAD + 9 H2O + 9 NAD+ → 10 acetyl-CoA + 5 FADH2 + 9 H+ + 9 NADH  (mitochondria)
   Genes: ACADM or ACADS
   Evidence: PMID 2565344, 3035565

187. Beta Oxidation of Long Chain Fatty Acid, EC 4.2.1.74
   (4Z,7Z,10Z,13Z,16Z)-docosapentaenoyl-CoA + CoA + H2O + NAD+ + O2 → (5Z,8Z,11Z,14Z,17Z)-eicosapentaenoyl-CoA + acetyl-CoA + H+ + H2O2 + NADH  (mitochondria)
   Genes: ACADM or ACADS

188. Beta Oxidation of Fatty Acid, EC 4.2.1.74
   (5Z,8Z,11Z,14Z,17Z)-eicosapentaenoyl-CoA + CoA + H2O + NAD+ → (6Z,9Z,12Z,15Z)-octadecatetraenoyl-CoA + acetyl-CoA + H+ + NADH  (mitochondria)
   Genes: ACADM or ACADS

189. Beta Oxidation of Long Chain Fatty Acid, EC 4.2.1.74
   (4Z,7Z,10Z,13Z,16Z,19Z)-docosahexaenoyl-CoA + CoA + H2O + NAD+ → (5Z,8Z,11Z,14Z,17Z)-eicosapentaenoyl-CoA + acetyl-CoA + H+ + NADH  (mitochondria)
   Genes: ACADM or ACADS
   Evidence: PMID 2565344, 3035565

190. Beta Oxidation of Long Chain Fatty Acid, EC 4.2.1.74
   (15Z)-tetracosenoyl-CoA + 3 CoA + 3 H2O + 3 NAD+ + 3 O2 → 3 acetyl-CoA + 3 H+ + 3 H2O2 + 3 NADH + oleoyl-CoA  (peroxisome)
   Genes: (ACAA1 and HSD17B4 and ACOX1) or (ACAA1 and EHHADH and ACOX1)

191. Acetyl Coenzyme A C-Acyltransferase, EC 2.3.1.16
   3-oxo-all-cis-6,9,12,15,18-tetracosapentaenoyl-CoA + CoA + 2 H+ ⇌ acetyl-CoA + (7Z,10Z,13Z,16Z)-docosatetraenoyl-CoA  (peroxisome)
   Genes: ACAA1
   Evidence: PMID 11734209

192. Beta Oxidation of Long Chain Fatty Acid, EC 4.2.1.74
   CoA + H2O + NAD+ + O2 + (7Z,10Z,13Z,16Z)-docosatetraenoyl-CoA → acetyl-CoA + arachidonyl-CoA + H+ + H2O2 + NADH  (peroxisome)
   Genes: (ACAA1 and HSD17B4 and ACOX1) or (ACAA1 and EHHADH and ACOX1)

193. Palmitoyl Coenzyme A:L-Carnitine O-Palmitoyltransferase, EC 2.3.1.21
   arachidonyl-CoA + L-carnitine → CoA + arachidonyl-carnitine  (peroxisome)
   Genes: CPT1A and CPT2
   Evidence: PMID 1735445, 1988962, 2355017, 6361812, 7892212

194. Beta Oxidation of Long Chain Fatty Acid, EC 4.2.1.74
   (9Z,12Z,15Z,18Z)-tetracosatetraenoyl-CoA + CoA + H2O + NAD+ + O2 → acetyl-CoA + H+ + H2O2 + NADH + (7Z,10Z,13Z,16Z)-docosatetraenoyl-CoA  (peroxisome)
   Genes: (ACAA1 and HSD17B4 and ACOX1) or (ACAA1 and EHHADH and ACOX1)

195. Beta Oxidation of Long Chain Fatty Acid, EC 4.2.1.74
   (9Z,12Z,15Z,18Z,21Z)-tetracosapentaenoyl-CoA + CoA + H2O + NAD+ + O2 → acetyl-CoA + H+ + H2O2 + NADH + (7Z,10Z,13Z,16Z,19Z)-docosapentaenoyl-CoA  (peroxisome)
   Genes: (ACAA1 and HSD17B4 and ACOX1) or (ACAA1 and EHHADH and ACOX1)

196. Beta Oxidation of Long Chain Fatty Acid, EC 4.2.1.74
   (6Z,9Z,12Z,15Z,18Z)-tetracosapentaenoyl-CoA + CoA + H2O + NAD+ + O2 → (4Z,7Z,10Z,13Z,16Z)-docosapentaenoyl-CoA + acetyl-CoA + H+ + H2O2 + NADH  (peroxisome)
   Genes: (ACAA1 and HSD17B4 and ACOX1) or (ACAA1 and EHHADH and ACOX1)

197. Beta Oxidation of Long Chain Fatty Acid, EC 4.2.1.74
   (4Z,7Z,10Z,13Z,16Z)-docosapentaenoyl-CoA + CoA + H2O + NAD+ + O2 → acetyl-CoA + H+ + H2O2 + NADH + (5Z,8Z,11Z,14Z,17Z)-eicosapentaenoyl-CoA  (peroxisome)
   Genes: (ACAA1 and HSD17B4 and ACOX1) or (ACAA1 and EHHADH and ACOX1)

198. Beta Oxidation of Long Chain Fatty Acid, EC 4.2.1.74
   CoA + H2O + NAD+ + (5Z,8Z,11Z,14Z,17Z)-eicosapentaenoyl-CoA → acetyl-CoA + H+ + NADH + (6Z,9Z,12Z,15Z)-octadecatetraenoyl-CoA  (peroxisome)
   Genes: (ACAA1 and EHHADH and ACOX1) or (ACAA1 and HSD17B4 and ACOX1)

199. Beta Oxidation of Long Chain Fatty Acid, EC 4.2.1.74
   5 CoA + 5 H2O + 5 NAD+ + O2 + (6Z,9Z,12Z,15Z)-octadecatetraenoyl-CoA → 5 acetyl-CoA + 5 H+ + H2O2 + 5 NADH + octanoyl-CoA  (peroxisome)
   Genes: (ACAA1 and HSD17B4 and ACOX1) or (ACAA1 and EHHADH and ACOX1)

200. Fatty Acid Beta Oxidation (C8->C6), Peroxisomal
   CoA + H2O + NAD+ + O2 + octanoyl-CoA → acetyl-CoA + H+ + H2O2 + hexanoyl-CoA + NADH  (peroxisome)
   Genes: ACAA1 and EHHADH and HSD17B4 and ACOX1
   Evidence: PMID 11411544

201. Fatty Acid Beta Oxidation (C6->C4), Peroxisomal
   CoA + H2O + hexanoyl-CoA + NAD+ + O2 → acetyl-CoA + butyryl-CoA + H+ + H2O2 + NADH  (peroxisome)
   Genes: ACAA1 and EHHADH and HSD17B4 and ACOX1
   Evidence: PMID 11356164

202. Acylcoa Hydrolase, Peroxisome
   H2O + hexanoyl-CoA ⇌ CoA + H+ + Hexanoate (N-C6:0)  (peroxisome)

203. Fatty Acid Beta Oxidation (C18:4->C16:4), Peroxisomal
   CoA + H2O + NAD+ + O2 + (6Z,9Z,12Z,15Z)-octadecatetraenoyl-CoA → acetyl-CoA + H+ + H2O2 + NADH + 4,7,10,13-Hexadecatetraenoyl Coenzyme A  (peroxisome)
   Genes: ACAA1 and EHHADH and HSD17B4 and ACOX1
   Evidence: PMID 20558530

204. Fatty Acid Beta Oxidation (C16:4->C16:5), Peroxisomal
   O2 + 4,7,10,13-Hexadecatetraenoyl Coenzyme A → H2O2 + 2,4,7,10,13-Hexadecapentaenoyl Coenzyme A  (peroxisome)
   Genes: ACOX1
   Evidence: PMID 18536048, 17458872

205. Fatty Acid Beta Oxidation (C16:5->C16:4), Peroxisomal
   H+ + NADPH + 2,4,7,10,13-Hexadecapentaenoyl Coenzyme A → NADP+ + 3,7,10,13-Hexadecatetraenoyl Coenzyme A  (peroxisome)
   Genes: DECR2
   Evidence: PMID 11514237

206. Isomerization (C16:4), Peroxisomal
   3,7,10,13-Hexadecatetraenoyl Coenzyme A → 2,7,10,13-Hexadecatetraenoyl Coenzyme A  (peroxisome)
   Genes: EHHADH or ECI2
   Evidence: PMID 2303409, 10419495

207. Fatty Acid Beta Oxidation (C16:4->C14:3), Peroxisomal
   CoA + H2O + NAD+ + 2,7,10,13-Hexadecatetraenoyl Coenzyme A → acetyl-CoA + H+ + NADH + 5,8,11-Tetradecatrienoyl Coenzyme A  (peroxisome)
   Genes: ACAA1 and EHHADH and HSD17B4
   Evidence: PMID 7876265, 20558530

208. Fatty Acid Beta Oxidation (C14:3->C12:3), Peroxisomal
   CoA + H2O + NAD+ + O2 + 5,8,11-Tetradecatrienoyl Coenzyme A → acetyl-CoA + H+ + H2O2 + NADH + 3,6,9-Dodecatrienoyl Coenzyme A  (peroxisome)
   Genes: ACAA1 and EHHADH and HSD17B4 and ACOX1
   Evidence: PMID 20558530

209. Isomerization (C12:3), Peroxisomal
   3,6,9-Dodecatrienoyl Coenzyme A → 2,6,9-Dodecatrienoyl Coenzyme A  (peroxisome)
   Genes: EHHADH or ECI2
   Evidence: PMID 2303409, 10419495

210. Fatty Acid Beta Oxidation (C12:3->C10:2), Peroxisomal
   CoA + H2O + NAD+ + 2,6,9-Dodecatrienoyl Coenzyme A → acetyl-CoA + H+ + NADH + 4,7-Decadienoyl Coenzyme A  (peroxisome)
   Genes: ACAA1 and EHHADH and HSD17B4
   Evidence: PMID 20558530, 20064629

211. Fatty Acid Beta Oxidation (C10:2->C10:3), Peroxisomal
   O2 + 4,7-Decadienoyl Coenzyme A → H2O2 + 2,4,7-Decatrienoyl Coenzyme A  (peroxisome)
   Genes: ACOX1
   Evidence: PMID 18536048, 17458872

212. Fatty Acid Beta Oxidation (C10:3->C10:2), Peroxisomal
   H+ + NADPH + 2,4,7-Decatrienoyl Coenzyme A → NADP+ + 3,7-Decadienoyl Coenzyme A  (peroxisome)
   Genes: DECR2
   Evidence: PMID 11514237

213. Isomerization (C10:2), Peroxisomal
   3,7-Decadienoyl Coenzyme A → 2,7-Decadienoyl Coenzyme A  (peroxisome)
   Genes: EHHADH or ECI2
   Evidence: PMID 2303409, 10419495

214. Fatty Acid Beta Oxidation (C10:2->C8:1), Peroxisomal
   CoA + H2O + NAD+ + 2,7-Decadienoyl Coenzyme A → acetyl-CoA + H+ + NADH + 5-Octenoyl Coenzyme A  (peroxisome)
   Genes: ACAA1 and EHHADH and HSD17B4
   Evidence: PMID 20558530

215. Fatty Acid Beta Oxidation (C8:1->C6:1), Peroxisomal
   CoA + H2O + NAD+ + O2 + 5-Octenoyl Coenzyme A → acetyl-CoA + H+ + H2O2 + NADH + 3-Hexenoyl Coenzyme A  (peroxisome)
   Genes: ACAA1 and EHHADH and HSD17B4 and ACOX1
   Evidence: PMID 20558530

216. Isomerization (C6:1), Peroxisomal
   3-Hexenoyl Coenzyme A → (2E)-hexenoyl-CoA  (peroxisome)
   Genes: EHHADH or ECI2
   Evidence: PMID 2303409, 10419495

217. Fatty Acid Beta Oxidation (C6:1->C4:0), Peroxisomal
   (2E)-hexenoyl-CoA + CoA + H2O + NAD+ → acetyl-CoA + butyryl-CoA + H+ + NADH  (peroxisome)
   Genes: ACAA1 and EHHADH and HSD17B4
   Evidence: PMID 20064629

218. Fatty Acid Beta Oxidation (C22:5->C22:6), Peroxisomal
   (4Z,7Z,10Z,13Z,16Z)-docosapentaenoyl-CoA + O2 → H2O2 + 2,4,7,10,13,16-Docosahexenoyl Coenzyme A  (peroxisome)
   Genes: ACOX1
   Evidence: PMID 18536048, 17458872

219. Fatty Acid Beta Oxidation (C22:6->C22:5), Peroxisomal
   H+ + NADPH + 2,4,7,10,13,16-Docosahexenoyl Coenzyme A → NADP+ + 3,7,10,13,16-Docosapentenoyl Coenzyme A  (peroxisome)
   Genes: DECR2
   Evidence: PMID 11514237

220. Isomerization (C22:5), Peroxisomal
   3,7,10,13,16-Docosapentenoyl Coenzyme A → 2,7,10,13,16-Docosapentenoyl Coenzyme A  (peroxisome)
   Genes: EHHADH or ECI2
   Evidence: PMID 2303409, 10419495

221. Fatty Acid Beta Oxidation (C22:5->C20:4), Peroxisomal
   CoA + H2O + NAD+ + 2,7,10,13,16-Docosapentenoyl Coenzyme A → acetyl-CoA + H+ + NADH + 5,8,11,14-Eicosatetraenoyl Coenzyme A  (peroxisome)
   Genes: ACAA1 and EHHADH and HSD17B4
   Evidence: PMID 20064629

222. Fatty Acid Beta Oxidation (C20:4->C20:5), Peroxisomal
   O2 + 5,8,11,14-Eicosatetraenoyl Coenzyme A → H2O2 + 2,5,8,11,14-Eicosapentaenoyl Coenzyme A  (peroxisome)
   Genes: ACOX1
   Evidence: PMID 18536048, 17458872

223. Fatty Acid Beta Oxidation (C20:5->C18:4), Peroxisomal
   CoA + H2O + NAD+ + 2,5,8,11,14-Eicosapentaenoyl Coenzyme A → acetyl-CoA + H+ + NADH + 3,6,9,12-Octadecatetraenoyl Coenzyme A  (peroxisome)
   Genes: ACAA1 and EHHADH and HSD17B4
   Evidence: PMID 20064629

224. Isomerization (C18:4), Peroxisomal
   3,6,9,12-Octadecatetraenoyl Coenzyme A → 2,6,9,12-Octadecatetraenoyl Coenzyme A  (peroxisome)
   Genes: EHHADH or ECI2
   Evidence: PMID 2303409, 10419495

225. Fatty Acid Beta Oxidation (C18:4->C16:3), Peroxisomal
   CoA + H2O + NAD+ + 2,6,9,12-Octadecatetraenoyl Coenzyme A → acetyl-CoA + H+ + NADH + 4,7,10-Hexadecatrienoyl Coenzyme A  (peroxisome)
   Genes: ACAA1 and EHHADH and HSD17B4
   Evidence: PMID 20064629

226. Fatty Acid Beta Oxidation (C16:3->C16:4), Peroxisomal
   O2 + 4,7,10-Hexadecatrienoyl Coenzyme A → H2O2 + 2,4,7,10-Hexadecatetraenoyl Coenzyme A  (peroxisome)
   Genes: ACOX1
   Evidence: PMID 18536048, 17458872

227. Fatty Acid Beta Oxidation (C16:4->C16:3), Peroxisomal
   H+ + NADPH + 2,4,7,10-Hexadecatetraenoyl Coenzyme A → NADP+ + 3,7,10-Hexadecatrienoyl Coenzyme A  (peroxisome)
   Genes: DECR2
   Evidence: PMID 11514237

228. Isomerization (C16:3), Peroxisomal
   3,7,10-Hexadecatrienoyl Coenzyme A → 2,7,10-Hexadecatrienoyl Coenzyme A  (peroxisome)
   Genes: EHHADH or ECI2
   Evidence: PMID 2303409, 10419495

229. Fatty Acid Beta Oxidation (C16:3->C14:2), Peroxisomal
   CoA + H2O + NAD+ + 2,7,10-Hexadecatrienoyl Coenzyme A → acetyl-CoA + H+ + NADH + 5,8-Tetradecadienoyl Coenzyme A  (peroxisome)
   Genes: ACAA1 and EHHADH and HSD17B4
   Evidence: PMID 20558530

230. Fatty Acid Beta Oxidation (C14:2->C12:2), Peroxisomal
   CoA + H2O + NAD+ + O2 + 5,8-Tetradecadienoyl Coenzyme A → acetyl-CoA + H+ + H2O2 + NADH + 3,6-Dodecadienoyl Coenzyme A  (peroxisome)
   Genes: ACAA1 and EHHADH and HSD17B4 and ACOX1
   Evidence: PMID 20558530

231. Isomerization (C12:2), Peroxisomal
   3,6-Dodecadienoyl Coenzyme A → 2,6-Dodecadienoyl Coenzyme A  (peroxisome)
   Genes: EHHADH or ECI2
   Evidence: PMID 2303409, 10419495

232. Fatty Acid Beta Oxidation (C12:2->C10:1), Peroxisomal
   CoA + H2O + NAD+ + 2,6-Dodecadienoyl Coenzyme A → 4-cis-decenoyl-CoA + acetyl-CoA + H+ + NADH  (peroxisome)
   Genes: ACAA1 and EHHADH and HSD17B4
   Evidence: PMID 20558530

233. RE1519X, EC 1.3.99.13
   4-cis-decenoyl-CoA + FAD → 2-trans-4-cis-decadienoyl-CoA + FADH2  (peroxisome)
   Genes: ACOX3 or ACOX1
   Evidence: PMID 10407780, 11356167, 8973539

234. Fatty Acid Beta Oxidation (C10:2->C10:1), Peroxisomal
   2-trans-4-cis-decadienoyl-CoA + H+ + NADPH → NADP+ + trans-3-decenoyl-CoA  (peroxisome)
   Genes: DECR2
   Evidence: PMID 11514237

235. Fatty Acid Beta Oxidation (C10:1->C10:2), Peroxisomal
   4-cis-decenoyl-CoA + O2 → 2-trans-4-cis-decadienoyl-CoA + H2O2  (peroxisome)
   Genes: ACOX1
   Evidence: PMID 18536048, 17458872

236. Beta Oxidation of Long Chain Fatty Acid, EC 4.2.1.74
   (6Z,9Z,12Z,15Z,18Z,21Z)-tetracosahexaenoyl-CoA + CoA + H2O + NAD+ + O2 → (4Z,7Z,10Z,13Z,16Z,19Z)-docosahexaenoyl-CoA + acetyl-CoA + H+ + H2O2 + NADH  (peroxisome)
   Genes: (ACAA1 and HSD17B4 and ACOX1) or (ACAA1 and EHHADH and ACOX1)

237. Beta Oxidation of Long Chain Fatty Acid, EC 4.2.1.74
   (4Z,7Z,10Z,13Z,16Z,19Z)-docosahexaenoyl-CoA + CoA + H2O + NAD+ → acetyl-CoA + H+ + NADH + (5Z,8Z,11Z,14Z,17Z)-eicosapentaenoyl-CoA  (peroxisome)
   Genes: (ACAA1 and HSD17B4 and ACOX1) or (ACAA1 and EHHADH and ACOX1)

238. Beta Oxidation of Long Chain Fatty Acid, EC 4.2.1.74
   CoA + H2O + hexacosanoyl-CoA + NAD+ + O2 → acetyl-CoA + H+ + H2O2 + NADH + tetracosanoyl-CoA  (peroxisome)
   Genes: (ACAA1 and HSD17B4 and ACOX1) or (ACAA1 and EHHADH and ACOX1)

239. Beta Oxidation of Long Chain Fatty Acid, EC 4.2.1.74
   2 CoA + 2 H2O + 2 NAD+ + 2 O2 + tetracosanoyl-CoA → 2 acetyl-CoA + eicosanoyl-CoA + 2 H+ + 2 H2O2 + 2 NADH  (peroxisome)
   Genes: (ACAA1 and HSD17B4 and ACOX1) or (ACAA1 and EHHADH and ACOX1)

240. Beta Oxidation of Long Chain Fatty Acid, EC 4.2.1.74
   CoA + eicosanoyl-CoA + H2O + NAD+ + O2 → acetyl-CoA + H+ + H2O2 + NADH + stearoyl-CoA  (peroxisome)
   Genes: (ACAA1 and HSD17B4 and ACOX1) or (ACAA1 and EHHADH and ACOX1)

241. Beta Oxidation of Long Chain Fatty Acid, EC 2.3.1.16
   CoA + H2O + NAD+ + O2 + stearoyl-CoA → acetyl-CoA + H+ + H2O2 + NADH + palmitoyl-CoA  (peroxisome)
   Genes: (ACAA1 and HSD17B4 and ACOX1) or (ACAA1 and EHHADH and ACOX1)

242. Beta Oxidation of Long Chain Fatty Acid, EC 4.2.1.74
   4 CoA + 4 H2O + 4 NAD+ + 4 O2 + palmitoyl-CoA → 4 acetyl-CoA + 4 H+ + 4 H2O2 + 4 NADH + octanoyl-CoA  (peroxisome)
   Genes: (ACAA1 and HSD17B4 and ACOX1) or (ACAA1 and EHHADH and ACOX1)

243. Palmitoyl Coenzyme A:L-Carnitine O-Palmitoyltransferase, EC 2.3.1.21
   L-carnitine + palmitoyl-CoA ⇌ CoA + L-palmitoylcarnitine  (peroxisome)
   Genes: CPT1A and CPT2
   Evidence: PMID 1735445, 1988962, 2355017, 6361812, 7892212

244. Fatty Acid Beta Oxidation (C16->C14), Peroxisomal
   CoA + H2O + NAD+ + O2 + palmitoyl-CoA → acetyl-CoA + H+ + H2O2 + myristoyl-CoA + NADH  (peroxisome)
   Genes: ACAA1 and EHHADH and HSD17B4 and ACOX1
   Evidence: PMID 11411544, 7876265

245. Fatty Acid Beta Oxidation (C14->C12), Peroxisomal
   CoA + H2O + myristoyl-CoA + NAD+ + O2 → acetyl-CoA + H+ + H2O2 + lauroyl-CoA + NADH  (peroxisome)
   Genes: ACAA1 and EHHADH and HSD17B4 and ACOX1
   Evidence: PMID 11411544

246. Fatty Acid Beta Oxidation (C12->C10), Peroxisomal
   CoA + H2O + lauroyl-CoA + NAD+ + O2 → acetyl-CoA + decanoyl-CoA + H+ + H2O2 + NADH  (peroxisome)
   Genes: ACAA1 and EHHADH and HSD17B4 and ACOX1
   Evidence: PMID 11411544

247. Fatty Acid Beta Oxidation (C10->C8), Peroxisomal
   CoA + decanoyl-CoA + H2O + NAD+ + O2 → acetyl-CoA + H+ + H2O2 + NADH + octanoyl-CoA  (peroxisome)
   Genes: ACAA1 and EHHADH and HSD17B4 and ACOX1
   Evidence: PMID 11411544

248. Fatty Acid Beta Oxidation (C24->C22), Peroxisomal
   CoA + H2O + NAD+ + O2 + tetracosanoyl-CoA → acetyl-CoA + docosanoyl-CoA + H+ + H2O2 + NADH  (peroxisome)
   Genes: ACAA1 and EHHADH and HSD17B4 and ACOX1

249. Fatty Acid Beta Oxidation (C22->C20), Peroxisomal
   CoA + docosanoyl-CoA + H2O + NAD+ + O2 → acetyl-CoA + eicosanoyl-CoA + H+ + H2O2 + NADH  (peroxisome)
   Genes: ACAA1 and EHHADH and HSD17B4 and ACOX1
   Evidence: PMID 11124748

250. Heptadecanoate Transport into the Mitochondria, EC 1.1.1.88
   heptadecanoylcarnitine [cytosol] ⇌ heptadecanoylcarnitine [mitochondria]
   Genes: SLC25A20
   Evidence: PMID 14598172

251. Lecithin-Cholesterol Acyltransferase, EC 2.3.1.43
   cholesterol + PC-LD pool → cholesterol-ester pool + 2-lysolecithin pool  (extracellular)
   Genes: LCAT
   Evidence: PMID 11435418, 11966470

252. Transport into the Mitochondria (Carnitine), EC 4.4.1.5
   (6Z,9Z)-octadecadienoylcarnitine [cytosol] ⇌ (6Z,9Z)-octadecadienoylcarnitine [mitochondria]
   Genes: SLC25A20

253. Transport into the Mitochondria (Carnitine)
   linoleic-carnitine [cytosol] ⇌ linoleic-carnitine [mitochondria]
   Genes: SLC25A20

254. Transport into the Mitochondria (Carnitine)
   gamma-linolenoylcarnitine [cytosol] ⇌ gamma-linolenoylcarnitine [mitochondria]
   Genes: SLC25A20

255. Transport into the Cytosol from Peroxisome (Carnitine)
   O-propanoylcarnitine [peroxisome] → O-propanoylcarnitine [cytosol]
   Evidence: PMID 7654220

256. Transport into the Mitochondria from Cytosol (Carnitine)
   O-propanoylcarnitine [cytosol] ⇌ O-propanoylcarnitine [mitochondria]
   Genes: SLC25A20
   Evidence: PMID 7654220

257. Pentadecanoate Transport into the Mitochondria, EC 4.2.1.17
   pentadecanoylcarnitine [cytosol] ⇌ pentadecanoylcarnitine [mitochondria]
   Genes: SLC25A20
   Evidence: PMID 14598172

258. Transport into the Mitochondria (Carnitine), EC 2.4.99.7
   (6Z,9Z,12Z,15Z)-octadecatetraenoylcarnitine [cytosol] ⇌ (6Z,9Z,12Z,15Z)-octadecatetraenoylcarnitine [mitochondria]
   Genes: SLC25A20

259. Transport into the Mitochondria (Carnitine)
   (9Z,12Z,15Z,18Z,21Z)-tetracosapentaenoylcarnitine [cytosol] ⇌ (9Z,12Z,15Z,18Z,21Z)-tetracosapentaenoylcarnitine [mitochondria]
   Genes: SLC25A20

260. Transport into the Mitochondria (Carnitine), EC 3.6.1.15
   (6Z,9Z,12Z,15Z,18Z)-tetracosapentaenoylcarnitine [cytosol] ⇌ (6Z,9Z,12Z,15Z,18Z)-tetracosapentaenoylcarnitine [mitochondria]
   Genes: SLC25A20

261. Transport into the Mitochondria (Carnitine)
   (9Z,12Z,15Z,18Z)-tetracosatetraenoylcarnitine [cytosol] ⇌ (9Z,12Z,15Z,18Z)-tetracosatetraenoylcarnitine [mitochondria]
   Genes: SLC25A20

262. Transport into the Mitochondria (Carnitine), EC 1.11.1.7
   (5Z,8Z,11Z,14Z,17Z)-eicosapentaenoylcarnitine [cytosol] ⇌ (5Z,8Z,11Z,14Z,17Z)-eicosapentaenoylcarnitine [mitochondria]
   Genes: SLC25A20

263. Transport into the Mitochondria (Carnitine), EC 2.7.1.28
   tetradecenoylcarnitine(5) [cytosol] ⇌ tetradecenoylcarnitine(5) [mitochondria]
   Genes: SLC25A20

264. Palmitoyl Coenzyme A:L-Carnitine O-Palmitoyltransferase, EC 2.3.1.21
   L-carnitine + linoleoyl-CoA → CoA + linoleic-carnitine  (peroxisome)
   Genes: CPT1A and CPT2
   Evidence: PMID 1735445, 1988962, 2355017, 6361812, 7892212

265. Long-Chain-Fatty-Acid---Coa Ligase, EC 6.2.1.3
   ATP + CoA + palmitolate → AMP + PPi + (2E)-hexadecenoyl-CoA  (endoplasmic reticulum)
   Genes: ACSL4 or ACSL3 or ACSBG2 or SLC27A2 or ACSL1 or ACSL6 or ACSL5
   Evidence: PMID 8584017

266. Long-Chain-Fatty-Acid---Coa Ligase, EC 6.2.1.3
   ATP + CoA + palmitolate → AMP + PPi + (2E)-hexadecenoyl-CoA  (cytosol)
   Genes: ACSL4 or ACSL3 or ACSBG2 or SLC27A2 or ACSL1 or ACSL6 or ACSL5
   Evidence: PMID 8584017

267. Long-Chain-Fatty-Acid---Coa Ligase, EC 6.2.1.3
   ATP + CoA + 8 H+ + stearidonic acid → AMP + PPi + stearoyl-CoA  (endoplasmic reticulum)
   Genes: ACSL4 or ACSL3 or ACSBG2 or SLC27A2 or ACSL1 or ACSL6 or ACSL5
   Evidence: PMID 8584017

268. Long-Chain-Fatty-Acid---Coa Ligase, EC 6.2.1.3
   ATP + CoA + linolenate → AMP + gamma-linolenoyl-CoA + PPi  (endoplasmic reticulum)
   Genes: ACSL4 or ACSL3 or ACSBG2 or SLC27A2 or ACSL1 or ACSL6 or ACSL5
   Evidence: PMID 8584017

269. Long-Chain-Acyl Coenzyme A Dehydrogenase, EC 2.3.1.86
   3-oxooleoyl-CoA + CoA → acetyl-CoA + palmitoleoyl-CoA  (mitochondria)
   Genes: (HADHB and ACAA2) or (ACAA1 and HADHB)

270. RE1516X, EC 1.3.99.13
   FAD + linoleoyl-CoA ⇌ FADH2 + trans,cis,cis-2,9,12-octadecatrienoyl-CoA  (peroxisome)
   Genes: ACOX3 or ACOX1
   Evidence: PMID 10407780, 11356167, 8973539

271. RE1517X, EC 1.3.99.13
   cis,cis-palmito-7,10-dienoyl-CoA + FAD ⇌ FADH2 + trans,cis,cis-2,7,10-hexadecatrienoyl-CoA  (peroxisome)
   Genes: ACOX3 or ACOX1
   Evidence: PMID 10407780, 11356167, 8973539

272. RE1518X, EC 1.3.99.13
   cis,cis-myristo-5,8-dienoyl-CoA + FAD ⇌ FADH2 + trans-2-cis,cis-5,8-tetradecatrienoyl-CoA  (peroxisome)
   Genes: ACOX3 or ACOX1
   Evidence: PMID 10407780, 11356167, 8973539

273. Long-Chain-Fatty-Acid- Coenzyme A Ligase, EC 6.2.1.3
   ATP + CoA + palmitolate → AMP + palmitoleoyl-CoA + PPi  (mitochondria)
   Genes: ACSL4 or ACSL3 or ACSL1 or ACSL6 or ACSL5
   Evidence: PMID 10479480, 9784915

274. RE2913X, EC 1.3.99.3
   FAD + palmitoleoyl-CoA ⇌ FADH2 + trans,cis-hexadeca-2,9-dienoyl-CoA  (peroxisome)
   Genes: ACOX3 or ACOX1
   Evidence: PMID 1047780, 11135616, 8973539

275. RE2914X, EC 1.3.99.3
   (7Z)-tetradecenoyl-CoA + FAD ⇌ FADH2 + trans,cis-myristo-2,7-dienoyl-CoA  (peroxisome)
   Genes: ACOX3 or ACOX1
   Evidence: PMID 1047780, 11135616, 8973539

276. Acyl Coenzyme A Oxidase, EC 1.3.3.6
   cis,cis-myristo-5,8-dienoyl-CoA + O2 → H2O2 + trans-2-cis,cis-5,8-tetradecatrienoyl-CoA  (mitochondria)
   Genes: ACOX1
   Evidence: PMID 10407780, 7775433

277. Dodecenoyl Coenzyme A Isomerase, EC 5.3.3.8
   trans-2-cis,cis-5,8-tetradecatrienoyl-CoA ⇌ (3E,5Z,8Z)-Tetradecatrienoyl Coenzyme A  (mitochondria)
   Genes: EHHADH or ECI1 or ECI2
   Evidence: PMID 10407780, 7775433

278. RE3000M, EC 2.3.1.16
   (3E,5Z,8Z)-Tetradecatrienoyl Coenzyme A ⇌ Trans-2-Cis,Cis-4,8-Tetradecatrienoyl Coenzyme A  (mitochondria)
   Genes: ECH1
   Evidence: PMID 10407780, 7775433

279. 2,4-Dienoyl Coenzyme A Reductase (NADPH), EC 1.3.1.34
   H+ + NADPH + Trans-2-Cis,Cis-4,8-Tetradecatrienoyl Coenzyme A ⇌ NADP+ + Trans-3-Cis-8-Tetradecadienoyl Coenzyme A  (mitochondria)
   Genes: DECR1
   Evidence: PMID 10407780, 7775433

280. Dodecenoyl Coenzyme A Isomerase, EC 5.3.3.8
   Trans-2-Cis-8-Tetradecadienoyl Coenzyme A ⇌ Trans-3-Cis-8-Tetradecadienoyl Coenzyme A  (mitochondria)
   Genes: EHHADH or ECI1 or ECI2
   Evidence: PMID 10407780, 7775433

281. Enoyl Coenzyme A Hydratase, EC 4.2.1.17
   H2O + Trans-2-Cis-8-Tetradecadienoyl Coenzyme A ⇌ (3S)-3-Hydroxy-Cis-8-Tetradecenoyl Coenzyme A  (mitochondria)
   Genes: HADHA or EHHADH or ECHS1 or HADHB
   Evidence: PMID 10407780, 7775433

282. 3-Hydroxyacyl Coenzyme A Dehydrogenase, EC 1.1.1.35
   NAD+ + (3S)-3-Hydroxy-Cis-8-Tetradecenoyl Coenzyme A ⇌ H+ + NADH + 3-Oxo-Cis-8-Tetradecenoyl Coenzyme A  (mitochondria)
   Genes: HSD17B10 or EHHADH or HSD17B4 or HADH
   Evidence: PMID 10407780, 7775433

283. Phytanate- Coenzyme A Ligase, EC 6.2.1.24
   ATP + CoA + phytanic acid ⇌ AMP + PPi + 3(S)-Phytanoyl Coenzyme A  (peroxisome)
   Genes: SLC27A2
   Evidence: PMID 11356164

284. Phytanoyl Coenzyme A Dioxygenase, EC 1.14.11.18
   AKG + O2 + 3(S)-Phytanoyl Coenzyme A → CO2 + succinate + 3(S)-2-Hydroxyphytanoyl Coenzyme A  (peroxisome)
   Genes: PHYH
   Evidence: PMID 8954107

285. RE3072X, EC 1.2.1.3
   3(S)-2-Hydroxyphytanoyl Coenzyme A ⇌ 2(S)-pristanal + formyl-CoA  (peroxisome)
   Genes: HACL1
   Evidence: PMID 10468558

286. Long-Chain-Aldehyde Dehydrogenase, EC 1.2.1.48
   2(S)-pristanal + H2O + NAD+ ⇌ 2 H+ + NADH + pristanic acid  (peroxisome)
   Evidence: PMID 11356164, 9662422

287. Long-Chain-Fatty-Acid- Coenzyme A Ligase, EC 6.2.1.3
   ATP + CoA + pristanic acid ⇌ (2S)-pristanoyl-CoA + AMP + PPi  (peroxisome)
   Genes: ACSL4 or ACSL3 or SLC27A2 or ACSL1 or ACSL6 or ACSL5
   Evidence: PMID 11060359, 11356164

288. Fatty Acid Activation (C15), Peroxisomal
   ATP + CoA + pristanic acid → AMP + PPi + Pristanoyl Coenzyme A  (peroxisome)
   Genes: SLC27A2
   Evidence: PMID 11591435, 10198260

289. Peroxisomal Lumped Long Chain Fatty Acid Oxidation, EC 3.1.4.17
   3 CoA + 3 H2O + 3 NAD+ + 2 O2 + Pristanoyl Coenzyme A → acetyl-CoA + 5 H+ + 2 H2O2 + 3 NADH + 2 propanoyl-CoA + 4,8-Dimethylnonanoyl Coenzyme A  (peroxisome)
   Genes: ACAA1 and ACOX3 and EHHADH and HSD17B4
   Evidence: PMID 11591435, 12814641, 15599942, 1679347, 7487879, 8188243

290. Carnitine Dimethyl Nonanoyl Transferase, Revsible, Peroxisomal, EC 2.3.1.7
   L-carnitine + 4,8-Dimethylnonanoyl Coenzyme A ⇌ CoA + 4,8-dimethylnonanoylcarnitine  (peroxisome)
   Genes: CROT or CRAT
   Evidence: PMID 15464416, 7829107

291. Peroxisomal Acyl Coenzyme A Thioesterase
   H2O + Pristanoyl Coenzyme A → CoA + H+ + pristanic acid  (peroxisome)
   Genes: ACOT2
   Evidence: PMID 10944470

292. Fatty Acid Beta Oxidation (C15Br->C13Br), Peroxisomal
   CoA + H2O + NAD+ + O2 + Pristanoyl Coenzyme A → 4,8,12-trimethyltridecanoyl-CoA + H+ + H2O2 + NADH + propanoyl-CoA  (peroxisome)
   Genes: ACAA1 and ACOX3 and EHHADH and HSD17B4
   Evidence: PMID 11591435

293. Fatty Acid Beta Oxidation (C13Br->C11Br), Peroxisomal
   4,8,12-trimethyltridecanoyl-CoA + CoA + H2O + NAD+ + O2 → acetyl-CoA + H+ + H2O2 + NADH + 2,6,10-Trimethyl Undecanoyl Coenzyme A  (peroxisome)
   Genes: ACAA1 and ACOX3 and EHHADH and HSD17B4
   Evidence: PMID 11591435

294. Fatty Acid Beta Oxidation (C11Br->C9Br), Peroxisomal
   CoA + H2O + NAD+ + O2 + 2,6,10-Trimethyl Undecanoyl Coenzyme A → H+ + H2O2 + NADH + propanoyl-CoA + 4,8-Dimethylnonanoyl Coenzyme A  (peroxisome)
   Genes: ACAA1 and ACOX3 and EHHADH and HSD17B4
   Evidence: PMID 11591435

295. RE3110R, EC 3.3.2.9
   (6Z,9Z,12Z,15Z)-octadecatetraenoyl-CoA + H+ + malonyl-CoA → CO2 + CoA + 3-keto-eicosa-8,11,14,17-all-cis-tetraenoyl-CoA  (endoplasmic reticulum)
   Genes: ELOVL5 or ELOVL1 or ELOVL6 or ELOVL2
   Evidence: PMID 10970790

296. RE3112R, EC 3.1.3.59
   H+ + NADPH + 3-keto-eicosa-8,11,14,17-all-cis-tetraenoyl-CoA ⇌ NADP+ + 3(S)-hydroxy-all-cis-8,11,14,17-eicosatetraenoyl-CoA  (endoplasmic reticulum)
   Genes: ELOVL1
   Evidence: PMID 10970790

297. RE3113R
   3(S)-hydroxy-all-cis-8,11,14,17-eicosatetraenoyl-CoA ⇌ H2O + eicosa-(2E,8Z,11Z,14Z,17Z)-pentaenoyl-CoA  (endoplasmic reticulum)
   Genes: ELOVL1
   Evidence: PMID 10970790

298. RE3106R
   H+ + NADPH + eicosa-(2E,8Z,11Z,14Z,17Z)-pentaenoyl-CoA ⇌ (8Z,11Z,14Z,17Z)-eicosatetraenoyl-CoA + NADP+  (endoplasmic reticulum)
   Genes: ELOVL1
   Evidence: PMID 10970790

299. RE3170R
   (8Z,11Z,14Z,17Z)-eicosatetraenoyl-CoA + H+ + malonyl-CoA → CO2 + CoA + 3-oxo-docosa-10,13,16,19-all-cis-tetraenoyl-CoA  (endoplasmic reticulum)
   Genes: ELOVL5 or ELOVL1 or ELOVL6 or ELOVL2
   Evidence: PMID 10970790

300. RE3171R, EC 6.2.1.3
   H+ + NADPH + 3-oxo-docosa-10,13,16,19-all-cis-tetraenoyl-CoA ⇌ NADP+ + 3(S)-hydroxy-docosa-10,13,16,19-all-cis-tetraenoyl-CoA  (endoplasmic reticulum)
   Genes: ELOVL1
   Evidence: PMID 10970790

301. RE3172R
   3(S)-hydroxy-docosa-10,13,16,19-all-cis-tetraenoyl-CoA ⇌ H2O + trans,cis,cis,cis,cis-2,10,13,16,19-docosapentaenoyl-CoA  (endoplasmic reticulum)
   Genes: ELOVL1
   Evidence: PMID 10970790

302. RE3169R, EC 1.1.1.35
   H+ + NADPH + trans,cis,cis,cis,cis-2,10,13,16,19-docosapentaenoyl-CoA ⇌ 10,13,16,19-docosatetraenoyl-CoA + NADP+  (endoplasmic reticulum)
   Genes: ELOVL1
   Evidence: PMID 10970790

303. RE3174R
   10,13,16,19-docosatetraenoyl-CoA + H+ + malonyl-CoA → CO2 + CoA + 3-oxo-tetracosa-12,15,18,21-all-cis-tetraenoyl-CoA  (endoplasmic reticulum)
   Genes: ELOVL5 or ELOVL1 or ELOVL6 or ELOVL2
   Evidence: PMID 10970790

304. RE3175R
   H+ + NADPH + 3-oxo-tetracosa-12,15,18,21-all-cis-tetraenoyl-CoA ⇌ NADP+ + 3(S)-hydroxy-tetracosa-12,15,18,21-all-cis-tetraenoyl-CoA  (endoplasmic reticulum)
   Genes: ELOVL1
   Evidence: PMID 10970790